Pathway: Biosynthesis of nucleotide sugars - Staphylococcus aureus subsp. aureus VC40
KEGG pathway suv01250
Organism: Staphylococcus aureus subsp. aureus VC40 (Prokaryotes > Bacteria > Bacilli > Staphylococcus)
The steps and any description are KEGG's general ones. This genome's genes are matched to them by orthology.
Class: Pathway map

## UDP-MurNAc biosynthesis, Fru-6P => UDP-MurNAc (module M00995, complete in this genome)
Step 1: D-Fructose 6-phosphate => D-Glucosamine 6-phosphate. L-Glutamine + D-Fructose 6-phosphate <=> L-Glutamate + D-Glucosamine 6-phosphate (R00768, EC 2.6.1.16). Catalysed by glutamine---fructose-6-phosphate transaminase (isomerizing): SAVC_09640.
Step 2: D-Glucosamine 6-phosphate => alpha-D-Glucosamine 1-phosphate. alpha-D-Glucosamine 1-phosphate <=> D-Glucosamine 6-phosphate (R02060, EC 5.4.2.10). Catalysed by phosphoglucosamine mutase: glmM (SAVC_09670).
Step 3: alpha-D-Glucosamine 1-phosphate => N-Acetyl-alpha-D-glucosamine 1-phosphate. Acetyl-CoA + alpha-D-Glucosamine 1-phosphate <=> CoA + N-Acetyl-alpha-D-glucosamine 1-phosphate (R05332, EC 2.3.1.157). Catalysed by bifunctional UDP-N-acetylglucosamine pyrophosphorylase / glucosamine-1-phosphate N-acetyltransferase: glmU (SAVC_02080).
Step 4: N-Acetyl-alpha-D-glucosamine 1-phosphate => UDP-N-acetyl-alpha-D-glucosamine. UTP + N-Acetyl-alpha-D-glucosamine 1-phosphate <=> Diphosphate + UDP-N-acetyl-alpha-D-glucosamine (R00416, EC 2.7.7.23). Catalysed by bifunctional UDP-N-acetylglucosamine pyrophosphorylase / glucosamine-1-phosphate N-acetyltransferase: glmU.
Step 5: UDP-N-acetyl-alpha-D-glucosamine => UDP-N-acetyl-3-(1-carboxyvinyl)-D-glucosamine. Phosphoenolpyruvate + UDP-N-acetyl-alpha-D-glucosamine <=> UDP-N-acetyl-3-(1-carboxyvinyl)-D-glucosamine + Orthophosphate (R00660, EC 2.5.1.7). Catalysed by UDP-N-acetylglucosamine 1-carboxyvinyltransferase: SAVC_09375, SAVC_09495.
Step 6: UDP-N-acetyl-3-(1-carboxyvinyl)-D-glucosamine => UDP-N-acetylmuramate. UDP-N-acetylmuramate + NAD+ <=> UDP-N-acetyl-3-(1-carboxyvinyl)-D-glucosamine + NADH + H+ (R03191, EC 1.3.1.98). Catalysed by UDP-N-acetylmuramate dehydrogenase: murB (SAVC_03325). Alternatively: UDP-N-acetylmuramate + NADP+ <=> UDP-N-acetyl-3-(1-carboxyvinyl)-D-glucosamine + NADPH + H+ (R03192, EC 1.3.1.98). Catalysed by UDP-N-acetylmuramate dehydrogenase: murB.

## UDP-L-FucNAc biosynthesis, UDP-GlcNAc => UDP-L-FucNAc (module M00923, complete in this genome)
Step 1: UDP-N-acetyl-alpha-D-glucosamine => UDP-2-acetamido-2,6-dideoxy-beta-L-arabino-hexos-4-ulose. UDP-N-acetyl-alpha-D-glucosamine <=> UDP-2-acetamido-2,6-dideoxy-beta-L-arabino-hexos-4-ulose + H2O (R09697, EC 4.2.1.115). Catalysed by UDP-N-acetylglucosamine 4,6-dehydratase: SAVC_00535.
Step 2: UDP-2-acetamido-2,6-dideoxy-beta-L-arabino-hexos-4-ulose <=> UDP-2-acetamido-2,6-dideoxy-beta-L-lyxo-4-hexulose (R12553, EC 1.1.1.367). Catalysed by UDP-2-acetamido-2,6-beta-L-arabino-hexul-4-ose reductase: SAVC_00540.
Step 3: UDP-2-acetamido-2,6-dideoxy-beta-L-lyxo-4-hexulose => UDP-2-acetamido-2,6-dideoxy-beta-L-talose. UDP-2-acetamido-2,6-dideoxy-beta-L-lyxo-4-hexulose + NADPH + H+ <=> UDP-2-acetamido-2,6-dideoxy-beta-L-talose + NADP+ (R12552, EC 1.1.1.367). Catalysed by UDP-2-acetamido-2,6-beta-L-arabino-hexul-4-ose reductase: SAVC_00540.
Step 4: UDP-2-acetamido-2,6-dideoxy-beta-L-talose <=> UDP-N-acetyl-beta-L-fucosamine (R10676, EC 5.1.3.28). Catalysed by UDP-N-acetyl-L-fucosamine synthase: SAVC_00545.

## UDP-Glc biosynthesis, Glc => UDP-Glc (module M00549, complete in this genome)
Step 1: alpha-D-Glucose => alpha-D-Glucose 6-phosphate. ATP + alpha-D-Glucose <=> ADP + alpha-D-Glucose 6-phosphate (R01786, EC 2.7.1.2). Catalysed by glucokinase: SAVC_06980.
Step 2: alpha-D-Glucose 6-phosphate => D-Glucose 1-phosphate. D-Glucose 1-phosphate <=> alpha-D-Glucose 6-phosphate (R00959, EC 5.4.2.2). Catalysed by phosphoglucomutase: SAVC_11330.
Step 3: D-Glucose 1-phosphate => UDP-glucose. UTP + D-Glucose 1-phosphate <=> Diphosphate + UDP-glucose (R00289, EC 2.7.7.9). Catalysed by UTP--glucose-1-phosphate uridylyltransferase: SAVC_11370.

## UDP-ManNAcA biosynthesis, UDP-GlcNAc => UDP-ManNAcA (module M01014, complete in this genome)
Step 1: UDP-N-acetyl-alpha-D-glucosamine <=> UDP-N-acetyl-D-mannosamine (R00420, EC 5.1.3.14). Catalysed by UDP-N-acetylglucosamine 2-epimerase (non-hydrolysing): SAVC_00590, SAVC_09430.
Step 2: UDP-N-acetyl-D-mannosamine => UDP-N-acetyl-D-mannosaminouronate. UDP-N-acetyl-D-mannosamine + 2 NAD+ + H2O <=> UDP-N-acetyl-D-mannosaminouronate + 2 NADH + 2 H+ (R03317, EC 1.1.1.336). Catalysed by UDP-N-acetyl-D-mannosaminuronic acid dehydrogenase: SAVC_00585.

## Further reactions
* UDP-N-acetyl-alpha-D-glucosamine => UDP-2-acetamido-4-dehydro-2,6-dideoxyglucose. UDP-N-acetyl-alpha-D-glucosamine <=> UDP-2-acetamido-4-dehydro-2,6-dideoxyglucose + H2O (R10266, EC 4.2.1.135). Catalysed by UDP-N-acetylglucosamine 4,6-dehydratase: SAVC_00530.
* D-Fructose 6-phosphate <=> D-Mannose 6-phosphate. D-Mannose 6-phosphate <=> D-Fructose 6-phosphate (R00772, EC 5.3.1.8). Catalysed by mannose-6-phosphate isomerase: SAVC_09590, SAVC_12090.
* UDP-glucose <=> UDP-alpha-D-galactose (R00291, EC 5.1.3.2). Catalysed by UDP-glucose 4-epimerase: SAVC_00380.
* alpha-D-Glucose 6-phosphate <=> D-Fructose 6-phosphate (R13199, EC 5.3.1.9). Catalysed by glucose-6-phosphate isomerase: pgi (SAVC_03985).
* D-Fructose => D-Fructose 6-phosphate. ATP + D-Fructose <=> ADP + D-Fructose 6-phosphate (R00760, EC 2.7.1.4). Catalysed by fructokinase: SAVC_09080.

## Modules complete in this genome
* UDP-Glc biosynthesis, Glc => UDP-Glc (M00549)
* UDP-L-FucNAc biosynthesis, UDP-GlcNAc => UDP-L-FucNAc (M00923)
* UDP-GlcNAc biosynthesis, prokaryotes, Fru-6P => UDP-GlcNAc (M00909)
* UDP-MurNAc biosynthesis, Fru-6P => UDP-MurNAc (M00995)
* UDP-ManNAcA biosynthesis, UDP-GlcNAc => UDP-ManNAcA (M01014)
